Nucleotide Metabolism in Alloiococcus otitis ATCC 51267
Subsystem of EMBL GEMs Alloiococcus otitis ATCC 51267, a genome-scale metabolic model of Alloiococcus otitis ATCC 51267. It holds 4 reactions and 4 genes.
The model file names no subsystems; reactions are grouped by the subsystem or pathway that their identifiers have in BiGG, VMH, KEGG or MetaCyc, so a group may be only a fragment of its pathway.

1. Adenylate kinase (Inorganic triphosphate), EC 2.7.4.3
   AMP + Inorganic triphosphate ⇌ ADP + Diphosphate  (cytosol)
   Genes: WP_003777716.1

2. CMP deaminase, EC 3.5.4.12
   CMP + H+ + H2O → Ammonium + UMP  (cytosol)
   Genes: WP_003776449.1

3. CTP synthase  NH3, EC 6.3.4.2
   ATP + Ammonium + UTP → ADP + CTP + 2 H+ + Phosphate  (cytosol)
   Genes: WP_003777824.1

4. 5-Methylcytosine aminohydrolase, EC 3.5.4.1
   H+ + H2O + 5-Methylcytosine ⇌ Ammonium + Thymine  (cytosol)
   Genes: WP_003778159.1

Genes: WP_003777716.1, WP_003776449.1, WP_003777824.1, WP_003778159.1